Cardiolipin Biosynthesis CL(12:0/i-14:0/16:0/i-20:0) (SMP0193572)

Organism: Homo sapiens
Category: Metabolite Pathway / Metabolic

Summary:
Cardiolipin (CL) is an important component of the inner mitochondrial membrane where it constitutes about 20% of the total lipid composition. It is essential for the optimal function of numerous enzymes that are involved in mitochondrial energy metabolism (Wikipedia). Cardiolipin biosynthesis occurs mainly in the mitochondria, but there also exists an alternative synthesis route for CDP-diacylglycerol that takes place in the endoplasmic reticulum. This second route may supplement this pathway. All membrane-localized enzymes are coloured dark green in the image. First, dihydroxyacetone phosphate (or glycerone phosphate) from glycolysis is used by the cytosolic enzyme glycerol-3-phosphate dehydrogenase [NAD(+)] to synthesize sn-glycerol 3-phosphate. Second, the mitochondrial outer membrane enzyme glycerol-3-phosphate acyltransferase esterifies an acyl-group to the sn-1 position of sn-glycerol 3-phosphate to form 1-acyl-sn-glycerol 3-phosphate (lysophosphatidic acid or LPA). Third, the enzyme 1-acyl-sn-glycerol-3-phosphate acyltransferase converts LPA into phosphatidic acid (PA or 1,2-diacyl-sn-glycerol 3-phosphate) by esterifying an acyl-group to the sn-2 position of the glycerol backbone. PA is then transferred to the inner mitochondrial membrane to continue cardiolipin synthesis. Fourth, magnesium-dependent phosphatidate cytidylyltransferase catalyzes the conversion of PA into CDP-diacylglycerol. Fifth, CDP-diacylglycerol--glycerol-3-phosphate 3-phosphatidyltransferase synthesizes phosphatidylglycerophosphate (PGP). Sixth, phosphatidylglycerophosphatase and protein-tyrosine phosphatase dephosphorylates PGP to form phosphatidylglycerol (PG). Last, cardiolipin synthase catalyzes the synthesis of cardiolipin by transferring a phosphatidyl group from a second CDP-diacylglycerol to PG. It requires a divalent metal cation cofactor.

Reactions among these elements:
1. Dihydroxyacetone phosphate + NADH => Glycerol 3-phosphate + NAD; catalyst: Glycerol-3-phosphate dehydrogenase [NAD(+)], cytoplasmic (GPD1)
2. Lauroyl-CoA + Glycerol 3-phosphate => Coenzyme A + LysoPA(12:0/0:0); catalyst: Glycerol-3-phosphate acyltransferase (GPAM), glycerol-3-phosphate acyltransferase

Proteins:
Glycerol-3-phosphate dehydrogenase [NAD(+)], cytoplasmic (GPD1, P21695); 1-Acyl-sn-glycerol-3-phosphate acyltransferase epsilon (AGPAT5, Q9NUQ2); Phosphatidate cytidylyltransferase 2 (CDS2, O95674); CDP-diacylglycerol--glycerol-3-phosphate 3-phosphatidyltransferase, mitochondrial (PGS1, Q32NB8); Phosphatidylglycerophosphatase and protein-tyrosine phosphatase 1 (PTPMT1, Q8WUK0); Cardiolipin synthase (CRLS1, Q9UJA2); Glycerol-3-phosphate acyltransferase

Genes in the diagram:
GPAM

Metabolites:
Coenzyme A; Cytidine monophosphate; Cytidine triphosphate; Dihydroxyacetone phosphate; Glycerol 3-phosphate; Hydrogen Ion; Isotetradecanoyl-CoA; Lauroyl-CoA; LysoPA(12:0/0:0); NAD; NADH; PG(16:0/16:0); Phosphate; Pyrophosphate; Water

References:
PMID 16678169, PMID 21173190, PMID 22409430, PMID 16460752, PMID 24549054, PMID 7772607, PMID 14702039, PMID 17974005